Model Exported from COBRA Toolbox (emilpaulitz/PCM): Water-water cycle (part 2 of 15)
Organism: an organism or community that the file does not name
859 reactions and 61 genes.

- 2 H2O, water [chloroplast] + 4 H+, proton [chloroplast] + 4 Photon [chloroplast] + 2 Plastoquinone-9 [chloroplast] -> O2, oxygen [chloroplast] + 4 H+, proton [thylakoidLumen] + 2 Plastoquinol-9 [chloroplast]. photosystem II (EC 1.10.3.9), encoded by ATZin9_CG10140 and ATZin9_CG10200 and ATZin9_CG10790 and ATZin9_CG10940 and AtCg00070 and AtCg00080 and AtCg00220 and AtCg00270 and AtCg00300 and AtCg00550 and AtCg00560 and AtCg00570 and AtCg00580 and AtCg00690 and AtCg00700 and ATZin9_1G15510 and ATZin9_1G42340 and ATZin9_1G59980 and ATZin9_1G70640 and ATZin9_2G15290 and ATZin9_2G30920 and ATZin9_3G30300 and ATZin9_4G28790 and ATZin9_5G64690. KEGG R09503.
- 2 H2O, water [chloroplast] + 4 H+, proton [chloroplast] + 4 Photon [chloroplast] + 2 Plastoquinone-9 [chloroplast] -> O2, oxygen [chloroplast] + 4 H+, proton [thylakoidLumen] + 2 Plastoquinol-9 [chloroplast]. photosystem II (EC 1.10.3.9), encoded by ATZin9_CG10040 and ATZin9_CG10440 and ATZin9_CG10790 and ATZin9_CG10800 and AtCg00070 and AtCg00080 and AtCg00220 and AtCg00270 and AtCg00300 and AtCg00550 and AtCg00560 and AtCg00570 and AtCg00580 and AtCg00690 and AtCg00700 and ATZin9_1G15510 and ATZin9_1G42340 and ATZin9_1G59980 and ATZin9_1G70640 and ATZin9_2G15290 and ATZin9_2G30920 and ATZin9_3G30300 and ATZin9_4G28790 and ATZin9_5G64690. KEGG R09503.
- 2 H2O, water [chloroplast] + 4 H+, proton [chloroplast] + 4 Photon [chloroplast] + 2 Plastoquinone-9 [chloroplast] -> O2, oxygen [chloroplast] + 4 H+, proton [thylakoidLumen] + 2 Plastoquinol-9 [chloroplast]. photosystem II (EC 1.10.3.9), encoded by ATZin9_CG10140 and ATZin9_CG10440 and ATZin9_CG10550 and ATZin9_CG10930 and AtCg00070 and AtCg00080 and AtCg00220 and AtCg00270 and AtCg00300 and AtCg00550 and AtCg00560 and AtCg00570 and AtCg00580 and AtCg00690 and AtCg00700 and ATZin9_1G15510 and ATZin9_1G42340 and ATZin9_1G59980 and ATZin9_1G70640 and ATZin9_2G15290 and ATZin9_2G30920 and ATZin9_3G30300 and ATZin9_4G28790 and ATZin9_5G64690. KEGG R09503.
- 2 H2O, water [chloroplast] + 4 H+, proton [chloroplast] + 4 Photon [chloroplast] + 2 Plastoquinone-9 [chloroplast] -> O2, oxygen [chloroplast] + 4 H+, proton [thylakoidLumen] + 2 Plastoquinol-9 [chloroplast]. photosystem II (EC 1.10.3.9), encoded by ATZin9_CG10140 and ATZin9_CG10440 and ATZin9_CG10540 and ATZin9_CG10940 and AtCg00070 and AtCg00080 and AtCg00220 and AtCg00270 and AtCg00300 and AtCg00550 and AtCg00560 and AtCg00570 and AtCg00580 and AtCg00690 and AtCg00700 and ATZin9_1G15510 and ATZin9_1G42340 and ATZin9_1G59980 and ATZin9_1G70640 and ATZin9_2G15290 and ATZin9_2G30920 and ATZin9_3G30300 and ATZin9_4G28790 and ATZin9_5G64690. KEGG R09503.
- 2 H2O, water [chloroplast] + 4 H+, proton [chloroplast] + 4 Photon [chloroplast] + 2 Plastoquinone-9 [chloroplast] -> O2, oxygen [chloroplast] + 4 H+, proton [thylakoidLumen] + 2 Plastoquinol-9 [chloroplast]. photosystem II (EC 1.10.3.9), encoded by ATZin9_CG10200 and ATZin9_CG10320 and ATZin9_CG10330 and ATZin9_CG11200 and AtCg00070 and AtCg00080 and AtCg00220 and AtCg00270 and AtCg00300 and AtCg00550 and AtCg00560 and AtCg00570 and AtCg00580 and AtCg00690 and AtCg00700 and ATZin9_1G15510 and ATZin9_1G42340 and ATZin9_1G59980 and ATZin9_1G70640 and ATZin9_2G15290 and ATZin9_2G30920 and ATZin9_3G30300 and ATZin9_4G28790 and ATZin9_5G64690. KEGG R09503.
- 2 H2O, water [chloroplast] + 4 H+, proton [chloroplast] + 4 Photon [chloroplast] + 2 Plastoquinone-9 [chloroplast] -> O2, oxygen [chloroplast] + 4 H+, proton [thylakoidLumen] + 2 Plastoquinol-9 [chloroplast]. photosystem II (EC 1.10.3.9), encoded by ATZin9_CG10040 and ATZin9_CG10200 and ATZin9_CG10870 and ATZin9_CG10930 and AtCg00070 and AtCg00080 and AtCg00220 and AtCg00270 and AtCg00300 and AtCg00550 and AtCg00560 and AtCg00570 and AtCg00580 and AtCg00690 and AtCg00700 and ATZin9_1G15510 and ATZin9_1G42340 and ATZin9_1G59980 and ATZin9_1G70640 and ATZin9_2G15290 and ATZin9_2G30920 and ATZin9_3G30300 and ATZin9_4G28790 and ATZin9_5G64690. KEGG R09503.
- 2 H2O, water [chloroplast] + 4 H+, proton [chloroplast] + 4 Photon [chloroplast] + 2 Plastoquinone-9 [chloroplast] -> O2, oxygen [chloroplast] + 4 H+, proton [thylakoidLumen] + 2 Plastoquinol-9 [chloroplast]. photosystem II (EC 1.10.3.9), encoded by ATZin9_CG10040 and ATZin9_CG10200 and ATZin9_CG10860 and ATZin9_CG10940 and AtCg00070 and AtCg00080 and AtCg00220 and AtCg00270 and AtCg00300 and AtCg00550 and AtCg00560 and AtCg00570 and AtCg00580 and AtCg00690 and AtCg00700 and ATZin9_1G15510 and ATZin9_1G42340 and ATZin9_1G59980 and ATZin9_1G70640 and ATZin9_2G15290 and ATZin9_2G30920 and ATZin9_3G30300 and ATZin9_4G28790 and ATZin9_5G64690. KEGG R09503.
- 2 H2O, water [chloroplast] + 4 H+, proton [chloroplast] + 4 Photon [chloroplast] + 2 Plastoquinone-9 [chloroplast] -> O2, oxygen [chloroplast] + 4 H+, proton [thylakoidLumen] + 2 Plastoquinol-9 [chloroplast]. photosystem II (EC 1.10.3.9), encoded by ATZin9_CG10140 and ATZin9_CG10200 and ATZin9_CG10800 and ATZin9_CG10860 and AtCg00070 and AtCg00080 and AtCg00220 and AtCg00270 and AtCg00300 and AtCg00550 and AtCg00560 and AtCg00570 and AtCg00580 and AtCg00690 and AtCg00700 and ATZin9_1G15510 and ATZin9_1G42340 and ATZin9_1G59980 and ATZin9_1G70640 and ATZin9_2G15290 and ATZin9_2G30920 and ATZin9_3G30300 and ATZin9_4G28790 and ATZin9_5G64690. KEGG R09503.
- 2 H2O, water [chloroplast] + 4 H+, proton [chloroplast] + 4 Photon [chloroplast] + 2 Plastoquinone-9 [chloroplast] -> O2, oxygen [chloroplast] + 4 H+, proton [thylakoidLumen] + 2 Plastoquinol-9 [chloroplast]. photosystem II (EC 1.10.3.9), encoded by ATZin9_CG10140 and ATZin9_CG10200 and ATZin9_CG10790 and ATZin9_CG10870 and AtCg00070 and AtCg00080 and AtCg00220 and AtCg00270 and AtCg00300 and AtCg00550 and AtCg00560 and AtCg00570 and AtCg00580 and AtCg00690 and AtCg00700 and ATZin9_1G15510 and ATZin9_1G42340 and ATZin9_1G59980 and ATZin9_1G70640 and ATZin9_2G15290 and ATZin9_2G30920 and ATZin9_3G30300 and ATZin9_4G28790 and ATZin9_5G64690. KEGG R09503.
- 2 H2O, water [chloroplast] + 4 H+, proton [chloroplast] + 4 Photon [chloroplast] + 2 Plastoquinone-9 [chloroplast] -> O2, oxygen [chloroplast] + 4 H+, proton [thylakoidLumen] + 2 Plastoquinol-9 [chloroplast]. photosystem II (EC 1.10.3.9), encoded by ATZin9_CG10440 and ATZin9_CG10790 and ATZin9_CG10870 and ATZin9_CG11200 and AtCg00070 and AtCg00080 and AtCg00220 and AtCg00270 and AtCg00300 and AtCg00550 and AtCg00560 and AtCg00570 and AtCg00580 and AtCg00690 and AtCg00700 and ATZin9_1G15510 and ATZin9_1G42340 and ATZin9_1G59980 and ATZin9_1G70640 and ATZin9_2G15290 and ATZin9_2G30920 and ATZin9_3G30300 and ATZin9_4G28790 and ATZin9_5G64690. KEGG R09503.
- 2 H2O, water [chloroplast] + 4 H+, proton [chloroplast] + 4 Photon [chloroplast] + 2 Plastoquinone-9 [chloroplast] -> O2, oxygen [chloroplast] + 4 H+, proton [thylakoidLumen] + 2 Plastoquinol-9 [chloroplast]. photosystem II (EC 1.10.3.9), encoded by ATZin9_CG10200 and ATZin9_CG10320 and ATZin9_CG10330 and ATZin9_CG11140 and AtCg00070 and AtCg00080 and AtCg00220 and AtCg00270 and AtCg00300 and AtCg00550 and AtCg00560 and AtCg00570 and AtCg00580 and AtCg00690 and AtCg00700 and ATZin9_1G15510 and ATZin9_1G42340 and ATZin9_1G59980 and ATZin9_1G70640 and ATZin9_2G15290 and ATZin9_2G30920 and ATZin9_3G30300 and ATZin9_4G28790 and ATZin9_5G64690. KEGG R09503.
- 2 H2O, water [chloroplast] + 4 H+, proton [chloroplast] + 4 Photon [chloroplast] + 2 Plastoquinone-9 [chloroplast] -> O2, oxygen [chloroplast] + 4 H+, proton [thylakoidLumen] + 2 Plastoquinol-9 [chloroplast]. photosystem II (EC 1.10.3.9), encoded by ATZin9_CG10140 and ATZin9_CG10440 and ATZin9_CG10550 and ATZin9_CG10860 and AtCg00070 and AtCg00080 and AtCg00220 and AtCg00270 and AtCg00300 and AtCg00550 and AtCg00560 and AtCg00570 and AtCg00580 and AtCg00690 and AtCg00700 and ATZin9_1G15510 and ATZin9_1G42340 and ATZin9_1G59980 and ATZin9_1G70640 and ATZin9_2G15290 and ATZin9_2G30920 and ATZin9_3G30300 and ATZin9_4G28790 and ATZin9_5G64690. KEGG R09503.
- 2 H2O, water [chloroplast] + 4 H+, proton [chloroplast] + 4 Photon [chloroplast] + 2 Plastoquinone-9 [chloroplast] -> O2, oxygen [chloroplast] + 4 H+, proton [thylakoidLumen] + 2 Plastoquinol-9 [chloroplast]. photosystem II (EC 1.10.3.9), encoded by ATZin9_CG10140 and ATZin9_CG10440 and ATZin9_CG10540 and ATZin9_CG10870 and AtCg00070 and AtCg00080 and AtCg00220 and AtCg00270 and AtCg00300 and AtCg00550 and AtCg00560 and AtCg00570 and AtCg00580 and AtCg00690 and AtCg00700 and ATZin9_1G15510 and ATZin9_1G42340 and ATZin9_1G59980 and ATZin9_1G70640 and ATZin9_2G15290 and ATZin9_2G30920 and ATZin9_3G30300 and ATZin9_4G28790 and ATZin9_5G64690. KEGG R09503.
- 2 H2O, water [chloroplast] + 4 H+, proton [chloroplast] + 4 Photon [chloroplast] + 2 Plastoquinone-9 [chloroplast] -> O2, oxygen [chloroplast] + 4 H+, proton [thylakoidLumen] + 2 Plastoquinol-9 [chloroplast]. photosystem II (EC 1.10.3.9), encoded by ATZin9_CG10040 and ATZin9_CG10200 and ATZin9_CG10860 and ATZin9_CG10870 and AtCg00070 and AtCg00080 and AtCg00220 and AtCg00270 and AtCg00300 and AtCg00550 and AtCg00560 and AtCg00570 and AtCg00580 and AtCg00690 and AtCg00700 and ATZin9_1G15510 and ATZin9_1G42340 and ATZin9_1G59980 and ATZin9_1G70640 and ATZin9_2G15290 and ATZin9_2G30920 and ATZin9_3G30300 and ATZin9_4G28790 and ATZin9_5G64690. KEGG R09503.
- 2 H2O, water [chloroplast] + 4 H+, proton [chloroplast] + 4 Photon [chloroplast] + 2 Plastoquinone-9 [chloroplast] -> O2, oxygen [chloroplast] + 4 H+, proton [thylakoidLumen] + 2 Plastoquinol-9 [chloroplast]. photosystem II (EC 1.10.3.9), encoded by ATZin9_CG10040 and ATZin9_CG10200 and ATZin9_CG10800 and ATZin9_CG10930 and AtCg00070 and AtCg00080 and AtCg00220 and AtCg00270 and AtCg00300 and AtCg00550 and AtCg00560 and AtCg00570 and AtCg00580 and AtCg00690 and AtCg00700 and ATZin9_1G15510 and ATZin9_1G42340 and ATZin9_1G59980 and ATZin9_1G70640 and ATZin9_2G15290 and ATZin9_2G30920 and ATZin9_3G30300 and ATZin9_4G28790 and ATZin9_5G64690. KEGG R09503.
- 2 H2O, water [chloroplast] + 4 H+, proton [chloroplast] + 4 Photon [chloroplast] + 2 Plastoquinone-9 [chloroplast] -> O2, oxygen [chloroplast] + 4 H+, proton [thylakoidLumen] + 2 Plastoquinol-9 [chloroplast]. photosystem II (EC 1.10.3.9), encoded by ATZin9_CG10040 and ATZin9_CG10200 and ATZin9_CG10790 and ATZin9_CG10940 and AtCg00070 and AtCg00080 and AtCg00220 and AtCg00270 and AtCg00300 and AtCg00550 and AtCg00560 and AtCg00570 and AtCg00580 and AtCg00690 and AtCg00700 and ATZin9_1G15510 and ATZin9_1G42340 and ATZin9_1G59980 and ATZin9_1G70640 and ATZin9_2G15290 and ATZin9_2G30920 and ATZin9_3G30300 and ATZin9_4G28790 and ATZin9_5G64690. KEGG R09503.
- 2 H2O, water [chloroplast] + 4 H+, proton [chloroplast] + 4 Photon [chloroplast] + 2 Plastoquinone-9 [chloroplast] -> O2, oxygen [chloroplast] + 4 H+, proton [thylakoidLumen] + 2 Plastoquinol-9 [chloroplast]. photosystem II (EC 1.10.3.9), encoded by ATZin9_CG10040 and ATZin9_CG10440 and ATZin9_CG10550 and ATZin9_CG10930 and AtCg00070 and AtCg00080 and AtCg00220 and AtCg00270 and AtCg00300 and AtCg00550 and AtCg00560 and AtCg00570 and AtCg00580 and AtCg00690 and AtCg00700 and ATZin9_1G15510 and ATZin9_1G42340 and ATZin9_1G59980 and ATZin9_1G70640 and ATZin9_2G15290 and ATZin9_2G30920 and ATZin9_3G30300 and ATZin9_4G28790 and ATZin9_5G64690. KEGG R09503.
- 2 H2O, water [chloroplast] + 4 H+, proton [chloroplast] + 4 Photon [chloroplast] + 2 Plastoquinone-9 [chloroplast] -> O2, oxygen [chloroplast] + 4 H+, proton [thylakoidLumen] + 2 Plastoquinol-9 [chloroplast]. photosystem II (EC 1.10.3.9), encoded by ATZin9_CG10040 and ATZin9_CG10440 and ATZin9_CG10540 and ATZin9_CG10940 and AtCg00070 and AtCg00080 and AtCg00220 and AtCg00270 and AtCg00300 and AtCg00550 and AtCg00560 and AtCg00570 and AtCg00580 and AtCg00690 and AtCg00700 and ATZin9_1G15510 and ATZin9_1G42340 and ATZin9_1G59980 and ATZin9_1G70640 and ATZin9_2G15290 and ATZin9_2G30920 and ATZin9_3G30300 and ATZin9_4G28790 and ATZin9_5G64690. KEGG R09503.
- 2 H2O, water [chloroplast] + 4 H+, proton [chloroplast] + 4 Photon [chloroplast] + 2 Plastoquinone-9 [chloroplast] -> O2, oxygen [chloroplast] + 4 H+, proton [thylakoidLumen] + 2 Plastoquinol-9 [chloroplast]. photosystem II (EC 1.10.3.9), encoded by ATZin9_CG10140 and ATZin9_CG10200 and ATZin9_CG10790 and ATZin9_CG10800 and AtCg00070 and AtCg00080 and AtCg00220 and AtCg00270 and AtCg00300 and AtCg00550 and AtCg00560 and AtCg00570 and AtCg00580 and AtCg00690 and AtCg00700 and ATZin9_1G15510 and ATZin9_1G42340 and ATZin9_1G59980 and ATZin9_1G70640 and ATZin9_2G15290 and ATZin9_2G30920 and ATZin9_3G30300 and ATZin9_4G28790 and ATZin9_5G64690. KEGG R09503.
- 2 H2O, water [chloroplast] + 4 H+, proton [chloroplast] + 4 Photon [chloroplast] + 2 Plastoquinone-9 [chloroplast] -> O2, oxygen [chloroplast] + 4 H+, proton [thylakoidLumen] + 2 Plastoquinol-9 [chloroplast]. photosystem II (EC 1.10.3.9), encoded by ATZin9_CG10140 and ATZin9_CG10440 and ATZin9_CG10550 and ATZin9_CG10790 and AtCg00070 and AtCg00080 and AtCg00220 and AtCg00270 and AtCg00300 and AtCg00550 and AtCg00560 and AtCg00570 and AtCg00580 and AtCg00690 and AtCg00700 and ATZin9_1G15510 and ATZin9_1G42340 and ATZin9_1G59980 and ATZin9_1G70640 and ATZin9_2G15290 and ATZin9_2G30920 and ATZin9_3G30300 and ATZin9_4G28790 and ATZin9_5G64690. KEGG R09503.
- 2 H2O, water [chloroplast] + 4 H+, proton [chloroplast] + 4 Photon [chloroplast] + 2 Plastoquinone-9 [chloroplast] -> O2, oxygen [chloroplast] + 4 H+, proton [thylakoidLumen] + 2 Plastoquinol-9 [chloroplast]. photosystem II (EC 1.10.3.9), encoded by ATZin9_CG10200 and ATZin9_CG10930 and ATZin9_CG10940 and ATZin9_CG11200 and AtCg00070 and AtCg00080 and AtCg00220 and AtCg00270 and AtCg00300 and AtCg00550 and AtCg00560 and AtCg00570 and AtCg00580 and AtCg00690 and AtCg00700 and ATZin9_1G15510 and ATZin9_1G42340 and ATZin9_1G59980 and ATZin9_1G70640 and ATZin9_2G15290 and ATZin9_2G30920 and ATZin9_3G30300 and ATZin9_4G28790 and ATZin9_5G64690. KEGG R09503.
- 2 H2O, water [chloroplast] + 4 H+, proton [chloroplast] + 4 Photon [chloroplast] + 2 Plastoquinone-9 [chloroplast] -> O2, oxygen [chloroplast] + 4 H+, proton [thylakoidLumen] + 2 Plastoquinol-9 [chloroplast]. photosystem II (EC 1.10.3.9), encoded by ATZin9_CG10140 and ATZin9_CG10440 and ATZin9_CG10540 and ATZin9_CG10800 and AtCg00070 and AtCg00080 and AtCg00220 and AtCg00270 and AtCg00300 and AtCg00550 and AtCg00560 and AtCg00570 and AtCg00580 and AtCg00690 and AtCg00700 and ATZin9_1G15510 and ATZin9_1G42340 and ATZin9_1G59980 and ATZin9_1G70640 and ATZin9_2G15290 and ATZin9_2G30920 and ATZin9_3G30300 and ATZin9_4G28790 and ATZin9_5G64690. KEGG R09503.
- 2 H2O, water [chloroplast] + 4 H+, proton [chloroplast] + 4 Photon [chloroplast] + 2 Plastoquinone-9 [chloroplast] -> O2, oxygen [chloroplast] + 4 H+, proton [thylakoidLumen] + 2 Plastoquinol-9 [chloroplast]. photosystem II (EC 1.10.3.9), encoded by ATZin9_CG10040 and ATZin9_CG10200 and ATZin9_CG10800 and ATZin9_CG10860 and AtCg00070 and AtCg00080 and AtCg00220 and AtCg00270 and AtCg00300 and AtCg00550 and AtCg00560 and AtCg00570 and AtCg00580 and AtCg00690 and AtCg00700 and ATZin9_1G15510 and ATZin9_1G42340 and ATZin9_1G59980 and ATZin9_1G70640 and ATZin9_2G15290 and ATZin9_2G30920 and ATZin9_3G30300 and ATZin9_4G28790 and ATZin9_5G64690. KEGG R09503.
- 2 H2O, water [chloroplast] + 4 H+, proton [chloroplast] + 4 Photon [chloroplast] + 2 Plastoquinone-9 [chloroplast] -> O2, oxygen [chloroplast] + 4 H+, proton [thylakoidLumen] + 2 Plastoquinol-9 [chloroplast]. photosystem II (EC 1.10.3.9), encoded by ATZin9_CG10040 and ATZin9_CG10200 and ATZin9_CG10790 and ATZin9_CG10870 and AtCg00070 and AtCg00080 and AtCg00220 and AtCg00270 and AtCg00300 and AtCg00550 and AtCg00560 and AtCg00570 and AtCg00580 and AtCg00690 and AtCg00700 and ATZin9_1G15510 and ATZin9_1G42340 and ATZin9_1G59980 and ATZin9_1G70640 and ATZin9_2G15290 and ATZin9_2G30920 and ATZin9_3G30300 and ATZin9_4G28790 and ATZin9_5G64690. KEGG R09503.
- 2 H2O, water [chloroplast] + 4 H+, proton [chloroplast] + 4 Photon [chloroplast] + 2 Plastoquinone-9 [chloroplast] -> O2, oxygen [chloroplast] + 4 H+, proton [thylakoidLumen] + 2 Plastoquinol-9 [chloroplast]. photosystem II (EC 1.10.3.9), encoded by ATZin9_CG10040 and ATZin9_CG10440 and ATZin9_CG10550 and ATZin9_CG10860 and AtCg00070 and AtCg00080 and AtCg00220 and AtCg00270 and AtCg00300 and AtCg00550 and AtCg00560 and AtCg00570 and AtCg00580 and AtCg00690 and AtCg00700 and ATZin9_1G15510 and ATZin9_1G42340 and ATZin9_1G59980 and ATZin9_1G70640 and ATZin9_2G15290 and ATZin9_2G30920 and ATZin9_3G30300 and ATZin9_4G28790 and ATZin9_5G64690. KEGG R09503.
- 2 H2O, water [chloroplast] + 4 H+, proton [chloroplast] + 4 Photon [chloroplast] + 2 Plastoquinone-9 [chloroplast] -> O2, oxygen [chloroplast] + 4 H+, proton [thylakoidLumen] + 2 Plastoquinol-9 [chloroplast]. photosystem II (EC 1.10.3.9), encoded by ATZin9_CG10040 and ATZin9_CG10440 and ATZin9_CG10540 and ATZin9_CG10870 and AtCg00070 and AtCg00080 and AtCg00220 and AtCg00270 and AtCg00300 and AtCg00550 and AtCg00560 and AtCg00570 and AtCg00580 and AtCg00690 and AtCg00700 and ATZin9_1G15510 and ATZin9_1G42340 and ATZin9_1G59980 and ATZin9_1G70640 and ATZin9_2G15290 and ATZin9_2G30920 and ATZin9_3G30300 and ATZin9_4G28790 and ATZin9_5G64690. KEGG R09503.
- 2 H2O, water [chloroplast] + 4 H+, proton [chloroplast] + 4 Photon [chloroplast] + 2 Plastoquinone-9 [chloroplast] -> O2, oxygen [chloroplast] + 4 H+, proton [thylakoidLumen] + 2 Plastoquinol-9 [chloroplast]. photosystem II (EC 1.10.3.9), encoded by ATZin9_CG10140 and ATZin9_CG10330 and ATZin9_CG10440 and ATZin9_CG10930 and AtCg00070 and AtCg00080 and AtCg00220 and AtCg00270 and AtCg00300 and AtCg00550 and AtCg00560 and AtCg00570 and AtCg00580 and AtCg00690 and AtCg00700 and ATZin9_1G15510 and ATZin9_1G42340 and ATZin9_1G59980 and ATZin9_1G70640 and ATZin9_2G15290 and ATZin9_2G30920 and ATZin9_3G30300 and ATZin9_4G28790 and ATZin9_5G64690. KEGG R09503.
- 2 H2O, water [chloroplast] + 4 H+, proton [chloroplast] + 4 Photon [chloroplast] + 2 Plastoquinone-9 [chloroplast] -> O2, oxygen [chloroplast] + 4 H+, proton [thylakoidLumen] + 2 Plastoquinol-9 [chloroplast]. photosystem II (EC 1.10.3.9), encoded by ATZin9_CG10140 and ATZin9_CG10320 and ATZin9_CG10440 and ATZin9_CG10940 and AtCg00070 and AtCg00080 and AtCg00220 and AtCg00270 and AtCg00300 and AtCg00550 and AtCg00560 and AtCg00570 and AtCg00580 and AtCg00690 and AtCg00700 and ATZin9_1G15510 and ATZin9_1G42340 and ATZin9_1G59980 and ATZin9_1G70640 and ATZin9_2G15290 and ATZin9_2G30920 and ATZin9_3G30300 and ATZin9_4G28790 and ATZin9_5G64690. KEGG R09503.
- 2 H2O, water [chloroplast] + 4 H+, proton [chloroplast] + 4 Photon [chloroplast] + 2 Plastoquinone-9 [chloroplast] -> O2, oxygen [chloroplast] + 4 H+, proton [thylakoidLumen] + 2 Plastoquinol-9 [chloroplast]. photosystem II (EC 1.10.3.9), encoded by ATZin9_CG10040 and ATZin9_CG10200 and ATZin9_CG10790 and ATZin9_CG10800 and AtCg00070 and AtCg00080 and AtCg00220 and AtCg00270 and AtCg00300 and AtCg00550 and AtCg00560 and AtCg00570 and AtCg00580 and AtCg00690 and AtCg00700 and ATZin9_1G15510 and ATZin9_1G42340 and ATZin9_1G59980 and ATZin9_1G70640 and ATZin9_2G15290 and ATZin9_2G30920 and ATZin9_3G30300 and ATZin9_4G28790 and ATZin9_5G64690. KEGG R09503.
- 2 H2O, water [chloroplast] + 4 H+, proton [chloroplast] + 4 Photon [chloroplast] + 2 Plastoquinone-9 [chloroplast] -> O2, oxygen [chloroplast] + 4 H+, proton [thylakoidLumen] + 2 Plastoquinol-9 [chloroplast]. photosystem II (EC 1.10.3.9), encoded by ATZin9_CG10140 and ATZin9_CG10200 and ATZin9_CG10550 and ATZin9_CG10930 and AtCg00070 and AtCg00080 and AtCg00220 and AtCg00270 and AtCg00300 and AtCg00550 and AtCg00560 and AtCg00570 and AtCg00580 and AtCg00690 and AtCg00700 and ATZin9_1G15510 and ATZin9_1G42340 and ATZin9_1G59980 and ATZin9_1G70640 and ATZin9_2G15290 and ATZin9_2G30920 and ATZin9_3G30300 and ATZin9_4G28790 and ATZin9_5G64690. KEGG R09503.
- 2 H2O, water [chloroplast] + 4 H+, proton [chloroplast] + 4 Photon [chloroplast] + 2 Plastoquinone-9 [chloroplast] -> O2, oxygen [chloroplast] + 4 H+, proton [thylakoidLumen] + 2 Plastoquinol-9 [chloroplast]. photosystem II (EC 1.10.3.9), encoded by ATZin9_CG10140 and ATZin9_CG10200 and ATZin9_CG10540 and ATZin9_CG10940 and AtCg00070 and AtCg00080 and AtCg00220 and AtCg00270 and AtCg00300 and AtCg00550 and AtCg00560 and AtCg00570 and AtCg00580 and AtCg00690 and AtCg00700 and ATZin9_1G15510 and ATZin9_1G42340 and ATZin9_1G59980 and ATZin9_1G70640 and ATZin9_2G15290 and ATZin9_2G30920 and ATZin9_3G30300 and ATZin9_4G28790 and ATZin9_5G64690. KEGG R09503.
- 2 H2O, water [chloroplast] + 4 H+, proton [chloroplast] + 4 Photon [chloroplast] + 2 Plastoquinone-9 [chloroplast] -> O2, oxygen [chloroplast] + 4 H+, proton [thylakoidLumen] + 2 Plastoquinol-9 [chloroplast]. photosystem II (EC 1.10.3.9), encoded by ATZin9_CG10440 and ATZin9_CG10800 and ATZin9_CG10860 and ATZin9_CG11140 and AtCg00070 and AtCg00080 and AtCg00220 and AtCg00270 and AtCg00300 and AtCg00550 and AtCg00560 and AtCg00570 and AtCg00580 and AtCg00690 and AtCg00700 and ATZin9_1G15510 and ATZin9_1G42340 and ATZin9_1G59980 and ATZin9_1G70640 and ATZin9_2G15290 and ATZin9_2G30920 and ATZin9_3G30300 and ATZin9_4G28790 and ATZin9_5G64690. KEGG R09503.
- 2 H2O, water [chloroplast] + 4 H+, proton [chloroplast] + 4 Photon [chloroplast] + 2 Plastoquinone-9 [chloroplast] -> O2, oxygen [chloroplast] + 4 H+, proton [thylakoidLumen] + 2 Plastoquinol-9 [chloroplast]. photosystem II (EC 1.10.3.9), encoded by ATZin9_CG10040 and ATZin9_CG10440 and ATZin9_CG10550 and ATZin9_CG10790 and AtCg00070 and AtCg00080 and AtCg00220 and AtCg00270 and AtCg00300 and AtCg00550 and AtCg00560 and AtCg00570 and AtCg00580 and AtCg00690 and AtCg00700 and ATZin9_1G15510 and ATZin9_1G42340 and ATZin9_1G59980 and ATZin9_1G70640 and ATZin9_2G15290 and ATZin9_2G30920 and ATZin9_3G30300 and ATZin9_4G28790 and ATZin9_5G64690. KEGG R09503.
- 2 H2O, water [chloroplast] + 4 H+, proton [chloroplast] + 4 Photon [chloroplast] + 2 Plastoquinone-9 [chloroplast] -> O2, oxygen [chloroplast] + 4 H+, proton [thylakoidLumen] + 2 Plastoquinol-9 [chloroplast]. photosystem II (EC 1.10.3.9), encoded by ATZin9_CG10040 and ATZin9_CG10440 and ATZin9_CG10540 and ATZin9_CG10800 and AtCg00070 and AtCg00080 and AtCg00220 and AtCg00270 and AtCg00300 and AtCg00550 and AtCg00560 and AtCg00570 and AtCg00580 and AtCg00690 and AtCg00700 and ATZin9_1G15510 and ATZin9_1G42340 and ATZin9_1G59980 and ATZin9_1G70640 and ATZin9_2G15290 and ATZin9_2G30920 and ATZin9_3G30300 and ATZin9_4G28790 and ATZin9_5G64690. KEGG R09503.
- 2 H2O, water [chloroplast] + 4 H+, proton [chloroplast] + 4 Photon [chloroplast] + 2 Plastoquinone-9 [chloroplast] -> O2, oxygen [chloroplast] + 4 H+, proton [thylakoidLumen] + 2 Plastoquinol-9 [chloroplast]. photosystem II (EC 1.10.3.9), encoded by ATZin9_CG10140 and ATZin9_CG10330 and ATZin9_CG10440 and ATZin9_CG10860 and AtCg00070 and AtCg00080 and AtCg00220 and AtCg00270 and AtCg00300 and AtCg00550 and AtCg00560 and AtCg00570 and AtCg00580 and AtCg00690 and AtCg00700 and ATZin9_1G15510 and ATZin9_1G42340 and ATZin9_1G59980 and ATZin9_1G70640 and ATZin9_2G15290 and ATZin9_2G30920 and ATZin9_3G30300 and ATZin9_4G28790 and ATZin9_5G64690. KEGG R09503.
- 2 H2O, water [chloroplast] + 4 H+, proton [chloroplast] + 4 Photon [chloroplast] + 2 Plastoquinone-9 [chloroplast] -> O2, oxygen [chloroplast] + 4 H+, proton [thylakoidLumen] + 2 Plastoquinol-9 [chloroplast]. photosystem II (EC 1.10.3.9), encoded by ATZin9_CG10140 and ATZin9_CG10320 and ATZin9_CG10440 and ATZin9_CG10870 and AtCg00070 and AtCg00080 and AtCg00220 and AtCg00270 and AtCg00300 and AtCg00550 and AtCg00560 and AtCg00570 and AtCg00580 and AtCg00690 and AtCg00700 and ATZin9_1G15510 and ATZin9_1G42340 and ATZin9_1G59980 and ATZin9_1G70640 and ATZin9_2G15290 and ATZin9_2G30920 and ATZin9_3G30300 and ATZin9_4G28790 and ATZin9_5G64690. KEGG R09503.
- 2 H2O, water [chloroplast] + 4 H+, proton [chloroplast] + 4 Photon [chloroplast] + 2 Plastoquinone-9 [chloroplast] -> O2, oxygen [chloroplast] + 4 H+, proton [thylakoidLumen] + 2 Plastoquinol-9 [chloroplast]. photosystem II (EC 1.10.3.9), encoded by ATZin9_CG10140 and ATZin9_CG10200 and ATZin9_CG10550 and ATZin9_CG10860 and AtCg00070 and AtCg00080 and AtCg00220 and AtCg00270 and AtCg00300 and AtCg00550 and AtCg00560 and AtCg00570 and AtCg00580 and AtCg00690 and AtCg00700 and ATZin9_1G15510 and ATZin9_1G42340 and ATZin9_1G59980 and ATZin9_1G70640 and ATZin9_2G15290 and ATZin9_2G30920 and ATZin9_3G30300 and ATZin9_4G28790 and ATZin9_5G64690. KEGG R09503.
- 2 H2O, water [chloroplast] + 4 H+, proton [chloroplast] + 4 Photon [chloroplast] + 2 Plastoquinone-9 [chloroplast] -> O2, oxygen [chloroplast] + 4 H+, proton [thylakoidLumen] + 2 Plastoquinol-9 [chloroplast]. photosystem II (EC 1.10.3.9), encoded by ATZin9_CG10140 and ATZin9_CG10200 and ATZin9_CG10540 and ATZin9_CG10870 and AtCg00070 and AtCg00080 and AtCg00220 and AtCg00270 and AtCg00300 and AtCg00550 and AtCg00560 and AtCg00570 and AtCg00580 and AtCg00690 and AtCg00700 and ATZin9_1G15510 and ATZin9_1G42340 and ATZin9_1G59980 and ATZin9_1G70640 and ATZin9_2G15290 and ATZin9_2G30920 and ATZin9_3G30300 and ATZin9_4G28790 and ATZin9_5G64690. KEGG R09503.
- 2 H2O, water [chloroplast] + 4 H+, proton [chloroplast] + 4 Photon [chloroplast] + 2 Plastoquinone-9 [chloroplast] -> O2, oxygen [chloroplast] + 4 H+, proton [thylakoidLumen] + 2 Plastoquinol-9 [chloroplast]. photosystem II (EC 1.10.3.9), encoded by ATZin9_CG10040 and ATZin9_CG10330 and ATZin9_CG10440 and ATZin9_CG10930 and AtCg00070 and AtCg00080 and AtCg00220 and AtCg00270 and AtCg00300 and AtCg00550 and AtCg00560 and AtCg00570 and AtCg00580 and AtCg00690 and AtCg00700 and ATZin9_1G15510 and ATZin9_1G42340 and ATZin9_1G59980 and ATZin9_1G70640 and ATZin9_2G15290 and ATZin9_2G30920 and ATZin9_3G30300 and ATZin9_4G28790 and ATZin9_5G64690. KEGG R09503.
- 2 H2O, water [chloroplast] + 4 H+, proton [chloroplast] + 4 Photon [chloroplast] + 2 Plastoquinone-9 [chloroplast] -> O2, oxygen [chloroplast] + 4 H+, proton [thylakoidLumen] + 2 Plastoquinol-9 [chloroplast]. photosystem II (EC 1.10.3.9), encoded by ATZin9_CG10040 and ATZin9_CG10320 and ATZin9_CG10440 and ATZin9_CG10940 and AtCg00070 and AtCg00080 and AtCg00220 and AtCg00270 and AtCg00300 and AtCg00550 and AtCg00560 and AtCg00570 and AtCg00580 and AtCg00690 and AtCg00700 and ATZin9_1G15510 and ATZin9_1G42340 and ATZin9_1G59980 and ATZin9_1G70640 and ATZin9_2G15290 and ATZin9_2G30920 and ATZin9_3G30300 and ATZin9_4G28790 and ATZin9_5G64690. KEGG R09503.
- 2 H2O, water [chloroplast] + 4 H+, proton [chloroplast] + 4 Photon [chloroplast] + 2 Plastoquinone-9 [chloroplast] -> O2, oxygen [chloroplast] + 4 H+, proton [thylakoidLumen] + 2 Plastoquinol-9 [chloroplast]. photosystem II (EC 1.10.3.9), encoded by ATZin9_CG10040 and ATZin9_CG10200 and ATZin9_CG10550 and ATZin9_CG10930 and AtCg00070 and AtCg00080 and AtCg00220 and AtCg00270 and AtCg00300 and AtCg00550 and AtCg00560 and AtCg00570 and AtCg00580 and AtCg00690 and AtCg00700 and ATZin9_1G15510 and ATZin9_1G42340 and ATZin9_1G59980 and ATZin9_1G70640 and ATZin9_2G15290 and ATZin9_2G30920 and ATZin9_3G30300 and ATZin9_4G28790 and ATZin9_5G64690. KEGG R09503.
- 2 H2O, water [chloroplast] + 4 H+, proton [chloroplast] + 4 Photon [chloroplast] + 2 Plastoquinone-9 [chloroplast] -> O2, oxygen [chloroplast] + 4 H+, proton [thylakoidLumen] + 2 Plastoquinol-9 [chloroplast]. photosystem II (EC 1.10.3.9), encoded by ATZin9_CG10040 and ATZin9_CG10200 and ATZin9_CG10540 and ATZin9_CG10940 and AtCg00070 and AtCg00080 and AtCg00220 and AtCg00270 and AtCg00300 and AtCg00550 and AtCg00560 and AtCg00570 and AtCg00580 and AtCg00690 and AtCg00700 and ATZin9_1G15510 and ATZin9_1G42340 and ATZin9_1G59980 and ATZin9_1G70640 and ATZin9_2G15290 and ATZin9_2G30920 and ATZin9_3G30300 and ATZin9_4G28790 and ATZin9_5G64690. KEGG R09503.
- 2 H2O, water [chloroplast] + 4 H+, proton [chloroplast] + 4 Photon [chloroplast] + 2 Plastoquinone-9 [chloroplast] -> O2, oxygen [chloroplast] + 4 H+, proton [thylakoidLumen] + 2 Plastoquinol-9 [chloroplast]. photosystem II (EC 1.10.3.9), encoded by ATZin9_CG10440 and ATZin9_CG10790 and ATZin9_CG10870 and ATZin9_CG11140 and AtCg00070 and AtCg00080 and AtCg00220 and AtCg00270 and AtCg00300 and AtCg00550 and AtCg00560 and AtCg00570 and AtCg00580 and AtCg00690 and AtCg00700 and ATZin9_1G15510 and ATZin9_1G42340 and ATZin9_1G59980 and ATZin9_1G70640 and ATZin9_2G15290 and ATZin9_2G30920 and ATZin9_3G30300 and ATZin9_4G28790 and ATZin9_5G64690. KEGG R09503.
- 2 H2O, water [chloroplast] + 4 H+, proton [chloroplast] + 4 Photon [chloroplast] + 2 Plastoquinone-9 [chloroplast] -> O2, oxygen [chloroplast] + 4 H+, proton [thylakoidLumen] + 2 Plastoquinol-9 [chloroplast]. photosystem II (EC 1.10.3.9), encoded by ATZin9_CG10140 and ATZin9_CG10330 and ATZin9_CG10440 and ATZin9_CG10790 and AtCg00070 and AtCg00080 and AtCg00220 and AtCg00270 and AtCg00300 and AtCg00550 and AtCg00560 and AtCg00570 and AtCg00580 and AtCg00690 and AtCg00700 and ATZin9_1G15510 and ATZin9_1G42340 and ATZin9_1G59980 and ATZin9_1G70640 and ATZin9_2G15290 and ATZin9_2G30920 and ATZin9_3G30300 and ATZin9_4G28790 and ATZin9_5G64690. KEGG R09503.
- 2 H2O, water [chloroplast] + 4 H+, proton [chloroplast] + 4 Photon [chloroplast] + 2 Plastoquinone-9 [chloroplast] -> O2, oxygen [chloroplast] + 4 H+, proton [thylakoidLumen] + 2 Plastoquinol-9 [chloroplast]. photosystem II (EC 1.10.3.9), encoded by ATZin9_CG10140 and ATZin9_CG10320 and ATZin9_CG10440 and ATZin9_CG10800 and AtCg00070 and AtCg00080 and AtCg00220 and AtCg00270 and AtCg00300 and AtCg00550 and AtCg00560 and AtCg00570 and AtCg00580 and AtCg00690 and AtCg00700 and ATZin9_1G15510 and ATZin9_1G42340 and ATZin9_1G59980 and ATZin9_1G70640 and ATZin9_2G15290 and ATZin9_2G30920 and ATZin9_3G30300 and ATZin9_4G28790 and ATZin9_5G64690. KEGG R09503.
- 2 H2O, water [chloroplast] + 4 H+, proton [chloroplast] + 4 Photon [chloroplast] + 2 Plastoquinone-9 [chloroplast] -> O2, oxygen [chloroplast] + 4 H+, proton [thylakoidLumen] + 2 Plastoquinol-9 [chloroplast]. photosystem II (EC 1.10.3.9), encoded by ATZin9_CG10140 and ATZin9_CG10200 and ATZin9_CG10550 and ATZin9_CG10790 and AtCg00070 and AtCg00080 and AtCg00220 and AtCg00270 and AtCg00300 and AtCg00550 and AtCg00560 and AtCg00570 and AtCg00580 and AtCg00690 and AtCg00700 and ATZin9_1G15510 and ATZin9_1G42340 and ATZin9_1G59980 and ATZin9_1G70640 and ATZin9_2G15290 and ATZin9_2G30920 and ATZin9_3G30300 and ATZin9_4G28790 and ATZin9_5G64690. KEGG R09503.
- 2 H2O, water [chloroplast] + 4 H+, proton [chloroplast] + 4 Photon [chloroplast] + 2 Plastoquinone-9 [chloroplast] -> O2, oxygen [chloroplast] + 4 H+, proton [thylakoidLumen] + 2 Plastoquinol-9 [chloroplast]. photosystem II (EC 1.10.3.9), encoded by ATZin9_CG10140 and ATZin9_CG10200 and ATZin9_CG10540 and ATZin9_CG10800 and AtCg00070 and AtCg00080 and AtCg00220 and AtCg00270 and AtCg00300 and AtCg00550 and AtCg00560 and AtCg00570 and AtCg00580 and AtCg00690 and AtCg00700 and ATZin9_1G15510 and ATZin9_1G42340 and ATZin9_1G59980 and ATZin9_1G70640 and ATZin9_2G15290 and ATZin9_2G30920 and ATZin9_3G30300 and ATZin9_4G28790 and ATZin9_5G64690. KEGG R09503.
- 2 H2O, water [chloroplast] + 4 H+, proton [chloroplast] + 4 Photon [chloroplast] + 2 Plastoquinone-9 [chloroplast] -> O2, oxygen [chloroplast] + 4 H+, proton [thylakoidLumen] + 2 Plastoquinol-9 [chloroplast]. photosystem II (EC 1.10.3.9), encoded by ATZin9_CG10140 and ATZin9_CG10440 and ATZin9_CG10540 and ATZin9_CG10550 and AtCg00070 and AtCg00080 and AtCg00220 and AtCg00270 and AtCg00300 and AtCg00550 and AtCg00560 and AtCg00570 and AtCg00580 and AtCg00690 and AtCg00700 and ATZin9_1G15510 and ATZin9_1G42340 and ATZin9_1G59980 and ATZin9_1G70640 and ATZin9_2G15290 and ATZin9_2G30920 and ATZin9_3G30300 and ATZin9_4G28790 and ATZin9_5G64690. KEGG R09503.
- 2 H2O, water [chloroplast] + 4 H+, proton [chloroplast] + 4 Photon [chloroplast] + 2 Plastoquinone-9 [chloroplast] -> O2, oxygen [chloroplast] + 4 H+, proton [thylakoidLumen] + 2 Plastoquinol-9 [chloroplast]. photosystem II (EC 1.10.3.9), encoded by ATZin9_CG10040 and ATZin9_CG10330 and ATZin9_CG10440 and ATZin9_CG10860 and AtCg00070 and AtCg00080 and AtCg00220 and AtCg00270 and AtCg00300 and AtCg00550 and AtCg00560 and AtCg00570 and AtCg00580 and AtCg00690 and AtCg00700 and ATZin9_1G15510 and ATZin9_1G42340 and ATZin9_1G59980 and ATZin9_1G70640 and ATZin9_2G15290 and ATZin9_2G30920 and ATZin9_3G30300 and ATZin9_4G28790 and ATZin9_5G64690. KEGG R09503.
- 2 H2O, water [chloroplast] + 4 H+, proton [chloroplast] + 4 Photon [chloroplast] + 2 Plastoquinone-9 [chloroplast] -> O2, oxygen [chloroplast] + 4 H+, proton [thylakoidLumen] + 2 Plastoquinol-9 [chloroplast]. photosystem II (EC 1.10.3.9), encoded by ATZin9_CG10040 and ATZin9_CG10320 and ATZin9_CG10440 and ATZin9_CG10870 and AtCg00070 and AtCg00080 and AtCg00220 and AtCg00270 and AtCg00300 and AtCg00550 and AtCg00560 and AtCg00570 and AtCg00580 and AtCg00690 and AtCg00700 and ATZin9_1G15510 and ATZin9_1G42340 and ATZin9_1G59980 and ATZin9_1G70640 and ATZin9_2G15290 and ATZin9_2G30920 and ATZin9_3G30300 and ATZin9_4G28790 and ATZin9_5G64690. KEGG R09503.
- 2 H2O, water [chloroplast] + 4 H+, proton [chloroplast] + 4 Photon [chloroplast] + 2 Plastoquinone-9 [chloroplast] -> O2, oxygen [chloroplast] + 4 H+, proton [thylakoidLumen] + 2 Plastoquinol-9 [chloroplast]. photosystem II (EC 1.10.3.9), encoded by ATZin9_CG10040 and ATZin9_CG10200 and ATZin9_CG10550 and ATZin9_CG10860 and AtCg00070 and AtCg00080 and AtCg00220 and AtCg00270 and AtCg00300 and AtCg00550 and AtCg00560 and AtCg00570 and AtCg00580 and AtCg00690 and AtCg00700 and ATZin9_1G15510 and ATZin9_1G42340 and ATZin9_1G59980 and ATZin9_1G70640 and ATZin9_2G15290 and ATZin9_2G30920 and ATZin9_3G30300 and ATZin9_4G28790 and ATZin9_5G64690. KEGG R09503.
- 2 H2O, water [chloroplast] + 4 H+, proton [chloroplast] + 4 Photon [chloroplast] + 2 Plastoquinone-9 [chloroplast] -> O2, oxygen [chloroplast] + 4 H+, proton [thylakoidLumen] + 2 Plastoquinol-9 [chloroplast]. photosystem II (EC 1.10.3.9), encoded by ATZin9_CG10040 and ATZin9_CG10200 and ATZin9_CG10540 and ATZin9_CG10870 and AtCg00070 and AtCg00080 and AtCg00220 and AtCg00270 and AtCg00300 and AtCg00550 and AtCg00560 and AtCg00570 and AtCg00580 and AtCg00690 and AtCg00700 and ATZin9_1G15510 and ATZin9_1G42340 and ATZin9_1G59980 and ATZin9_1G70640 and ATZin9_2G15290 and ATZin9_2G30920 and ATZin9_3G30300 and ATZin9_4G28790 and ATZin9_5G64690. KEGG R09503.
- 2 H2O, water [chloroplast] + 4 H+, proton [chloroplast] + 4 Photon [chloroplast] + 2 Plastoquinone-9 [chloroplast] -> O2, oxygen [chloroplast] + 4 H+, proton [thylakoidLumen] + 2 Plastoquinol-9 [chloroplast]. photosystem II (EC 1.10.3.9), encoded by ATZin9_CG10140 and ATZin9_CG10200 and ATZin9_CG10330 and ATZin9_CG10930 and AtCg00070 and AtCg00080 and AtCg00220 and AtCg00270 and AtCg00300 and AtCg00550 and AtCg00560 and AtCg00570 and AtCg00580 and AtCg00690 and AtCg00700 and ATZin9_1G15510 and ATZin9_1G42340 and ATZin9_1G59980 and ATZin9_1G70640 and ATZin9_2G15290 and ATZin9_2G30920 and ATZin9_3G30300 and ATZin9_4G28790 and ATZin9_5G64690. KEGG R09503.
- 2 H2O, water [chloroplast] + 4 H+, proton [chloroplast] + 4 Photon [chloroplast] + 2 Plastoquinone-9 [chloroplast] -> O2, oxygen [chloroplast] + 4 H+, proton [thylakoidLumen] + 2 Plastoquinol-9 [chloroplast]. photosystem II (EC 1.10.3.9), encoded by ATZin9_CG10440 and ATZin9_CG10790 and ATZin9_CG10800 and ATZin9_CG11200 and AtCg00070 and AtCg00080 and AtCg00220 and AtCg00270 and AtCg00300 and AtCg00550 and AtCg00560 and AtCg00570 and AtCg00580 and AtCg00690 and AtCg00700 and ATZin9_1G15510 and ATZin9_1G42340 and ATZin9_1G59980 and ATZin9_1G70640 and ATZin9_2G15290 and ATZin9_2G30920 and ATZin9_3G30300 and ATZin9_4G28790 and ATZin9_5G64690. KEGG R09503.
- 2 H2O, water [chloroplast] + 4 H+, proton [chloroplast] + 4 Photon [chloroplast] + 2 Plastoquinone-9 [chloroplast] -> O2, oxygen [chloroplast] + 4 H+, proton [thylakoidLumen] + 2 Plastoquinol-9 [chloroplast]. photosystem II (EC 1.10.3.9), encoded by ATZin9_CG10140 and ATZin9_CG10200 and ATZin9_CG10320 and ATZin9_CG10940 and AtCg00070 and AtCg00080 and AtCg00220 and AtCg00270 and AtCg00300 and AtCg00550 and AtCg00560 and AtCg00570 and AtCg00580 and AtCg00690 and AtCg00700 and ATZin9_1G15510 and ATZin9_1G42340 and ATZin9_1G59980 and ATZin9_1G70640 and ATZin9_2G15290 and ATZin9_2G30920 and ATZin9_3G30300 and ATZin9_4G28790 and ATZin9_5G64690. KEGG R09503.
- 2 H2O, water [chloroplast] + 4 H+, proton [chloroplast] + 4 Photon [chloroplast] + 2 Plastoquinone-9 [chloroplast] -> O2, oxygen [chloroplast] + 4 H+, proton [thylakoidLumen] + 2 Plastoquinol-9 [chloroplast]. photosystem II (EC 1.10.3.9), encoded by ATZin9_CG10040 and ATZin9_CG10330 and ATZin9_CG10440 and ATZin9_CG10790 and AtCg00070 and AtCg00080 and AtCg00220 and AtCg00270 and AtCg00300 and AtCg00550 and AtCg00560 and AtCg00570 and AtCg00580 and AtCg00690 and AtCg00700 and ATZin9_1G15510 and ATZin9_1G42340 and ATZin9_1G59980 and ATZin9_1G70640 and ATZin9_2G15290 and ATZin9_2G30920 and ATZin9_3G30300 and ATZin9_4G28790 and ATZin9_5G64690. KEGG R09503.